Organism: Homo sapiens
Category: Metabolite Pathway / Metabolic

Summary
A triglyceride (TG, triacylglycerol, TAG, or triacylglyceride) is an ester derived from glycerol and three fatty acids. Triglycerides are the main constituents of body fat in humans and other animals, as well as vegetable fat. They are also present in the blood to enable the bidirectional transference of adipose fat and blood glucose from the liver, and are a major component of human skin oils. (Wikipedia) De novo biosynthesis of triglycerides is also known as the phosphatidic acid pathway, and it is mainly associated with the liver and adipose tissue. All membrane-localized enzymes are coloured dark green in the image. First, dihydroxyacetone phosphate (or glycerone phosphate) from glycolysis is used by the cytosolic enzyme glycerol-3-phosphate dehydrogenase [NAD(+)] to synthesize sn-glycerol 3-phosphate. Second, the mitochondrial outer membrane enzyme glycerol-3-phosphate acyltransferase esterifies an acyl-group to the sn-1 position of sn-glycerol 3-phosphate to form 1-acyl-sn-glycerol 3-phosphate (lysophosphatidic acid or LPA). The next three steps are localized to the endoplasmic reticulum membrane. The enzyme 1-acyl-sn-glycerol-3-phosphate acyltransferase converts LPA into phosphatidic acid (1,2-diacyl-sn-glycerol 3-phosphate) by esterifying an acyl-group to the sn-2 position of the glycerol backbone. Next, magnesium-dependent phosphatidate phosphatase catalyzes the conversion of phosphatidic acid into diacylglycerol. Last, the enzyme diacylglycerol O-acyltransferase synthesizes triacylglycerol from diacylglycerol and a fatty acyl-CoA.

Reactions
1. NADH + Dihydroxyacetone phosphate + Hydrogen Ion => NAD + Glycerol 3-phosphate; catalysed by Glycerol-3-phosphate dehydrogenase [NAD(+)], cytoplasmic (GPD1)
2. Nonadecanoyl-CoA + Glycerol 3-phosphate => Coenzyme A + LPA(19:0/0:0); catalysed by Glycerol-3-phosphate acyltransferase 1, mitochondrial (GPAM)
3. Anteisoheneicosanoyl-CoA + LPA(19:0/0:0) => Coenzyme A + PA(19:0/a-21:0); catalysed by 1-acyl-sn-glycerol-3-phosphate acyltransferase alpha (AGPAT1)
4. Water + PA(19:0/a-21:0) => DG(19:0/a-21:0/0:0) + Phosphate; catalysed by Phosphatidate phosphatase LPIN1 (LPIN1)
5. DG(19:0/a-21:0/0:0) + Decanoyl-CoA => Coenzyme A + TG(19:0/a-21:0/10:0); catalysed by Diacylglycerol O-acyltransferase 1 (DGAT1)

Linked pathways
Glycolysis via Dihydroxyacetone phosphate

Proteins
Glycerol-3-phosphate acyltransferase 1, mitochondrial (GPAM, Q9HCL2); Glycerol-3-phosphate dehydrogenase [NAD(+)], cytoplasmic (GPD1, P21695); 1-acyl-sn-glycerol-3-phosphate acyltransferase alpha (AGPAT1, Q99943); Diacylglycerol O-acyltransferase 1 (DGAT1, O75907); Phosphatidate phosphatase LPIN1 (LPIN1, Q14693)

Metabolites
Anteisoheneicosanoyl-CoA; Coenzyme A; DG(19:0/a-21:0/0:0); Decanoyl-CoA; Dihydroxyacetone phosphate; Glycerol 3-phosphate; Hydrogen Ion; LPA(19:0/0:0); NAD; NADH; Nonadecanoyl-CoA; PA(19:0/a-21:0); Phosphate; TG(19:0/a-21:0/10:0); Water

References
PMID 18238778, PMID 21873652, PMID 16214399, PMID 8944226, PMID 24549054, PMID 7772607, PMID 14702039, PMID 17974005

Pathway: De Novo Triacylglycerol Biosynthesis TG(19:0/a-21:0/10:0) (SMP0033447, PW034349)